alpha-Linolenic acid metabolism in an organism or community that the file does not name
Subsystem of Community_model_SEED_model (cshenry/fba_tools), a genome-scale metabolic model of an organism or community that the file does not name. It holds 6 reactions and 7 genes.
The model file names no subsystems; reactions are grouped by the subsystem or pathway that their identifiers have in BiGG, VMH, KEGG or MetaCyc, so a group may be only a fragment of its pathway.

1. rxn07680, EC 1.1.1.211, 1.1.1.35
   NAD + 3-Hydroxy-OPC8-CoA <=> NADH + H+ + 3-Oxo-OPC8-CoA  (cytosol_1)
   Genes: CCESR16_IDBA.bin.002.genome.CDS.2704

2. rxn07688, EC 1.1.1.211, 1.1.1.35
   NAD + 3-Hydroxy-OPC4-CoA <=> NADH + H+ + 3-Oxo-OPC4-CoA  (cytosol_1)
   Genes: CCESR16_IDBA.bin.002.genome.CDS.2704

3. rxn07684, EC 1.1.1.211, 1.1.1.35
   NAD + 3-Hydroxy-OPC6-CoA <=> NADH + H+ + 3-Oxo-OPC6-CoA  (cytosol_1)
   Genes: CCESR16_IDBA.bin.002.genome.CDS.2704

4. rxn07680, EC 1.1.1.211, 1.1.1.35
   NAD + 3-Hydroxy-OPC8-CoA <=> NADH + H+ + 3-Oxo-OPC8-CoA  (cytosol_2)
   Genes: CCESR16_IDBA.bin.001.genome.CDS.1712 or CCESR16_IDBA.bin.001.genome.CDS.3127 or CCESR16_IDBA.bin.001.genome.CDS.6010 or CCESR16_IDBA.bin.001.genome.CDS.1894 or CCESR16_IDBA.bin.001.genome.CDS.3720 or CCESR16_IDBA.bin.001.genome.CDS.2924

5. rxn07688, EC 1.1.1.211, 1.1.1.35
   NAD + 3-Hydroxy-OPC4-CoA <=> NADH + H+ + 3-Oxo-OPC4-CoA  (cytosol_2)
   Genes: CCESR16_IDBA.bin.001.genome.CDS.1712 or CCESR16_IDBA.bin.001.genome.CDS.3127 or CCESR16_IDBA.bin.001.genome.CDS.6010 or CCESR16_IDBA.bin.001.genome.CDS.1894 or CCESR16_IDBA.bin.001.genome.CDS.3720 or CCESR16_IDBA.bin.001.genome.CDS.2924

6. rxn07684, EC 1.1.1.211, 1.1.1.35
   NAD + 3-Hydroxy-OPC6-CoA <=> NADH + H+ + 3-Oxo-OPC6-CoA  (cytosol_2)
   Genes: CCESR16_IDBA.bin.001.genome.CDS.1894 or CCESR16_IDBA.bin.001.genome.CDS.6010 or CCESR16_IDBA.bin.001.genome.CDS.3127 or CCESR16_IDBA.bin.001.genome.CDS.1712 or CCESR16_IDBA.bin.001.genome.CDS.2924 or CCESR16_IDBA.bin.001.genome.CDS.3720